# Nitrogen cycle - Pseudomonas izuensis
KEGG pathway piz01310
Organism: Pseudomonas izuensis (Prokaryotes > Bacteria > other Gammaproteobacteria > Pseudomonas)
Derived from the reference map by orthology, which does not show that the pathway is active here.
Class: Pathway map

Reactions
* Nitrite => Ammonia. Ammonia + 3 NAD+ + 2 H2O <=> Nitrite + 3 NADH + 3 H+ (R00787, EC 1.7.1.15). Catalysed by nitrite reductase (NADH) large subunit: nirB (LAB08_R36910); nitrite reductase (NADH) small subunit: nirD (LAB08_R36900).
